parathion degradation in an organism or community that the file does not name
Subsystem of ecoli_k12-draft (kshitijtandon/fisabio-gapseq-workshop), a genome-scale metabolic model of an organism or community that the file does not name. It holds 3 reactions and 1 gene.

1. rxn03721, EC 3.1.8.1
   H2O + DNTP <-> H+ + PNP + DETP  (cytosol)
   Genes: NP_418289.1

2. rxn03837, EC 3.1.8.1
   H2O + Paraoxon <-> H+ + PNP + Diethylphosphoric acid  (cytosol)
   Genes: NP_418289.1

3. rxn11584, EC 3.1.8.1
   H2O + Aryl dialkyl phosphate <-> H+ + Phenol + Dialkyl phosphate  (cytosol)
   Genes: NP_418289.1